AGORA2 Bacteroides fragilis CL07T00C01: Zeatin biosynthesis
Organism: Bacteroides fragilis CL07T00C01
3 reactions and 3 genes.

1. 2-Isopentenyl-diphosphate:ATP delta2-isopentenyltransferase
   ATP + Dimethylallyl diphosphate + H+ ⇌ Isopentenyladenosine-5-triphosphate + Diphosphate  (cytosol)
   Genes: HMPREF1055_RS10275 or WP_005796563.1

2. 2-Isopentenyl-diphosphate:ADP delta2-isopentenyltransferase
   ADP + Dimethylallyl diphosphate + H+ ⇌ Isopnetenyladenosine-5-diphosphate + Diphosphate  (cytosol)
   Genes: HMPREF1055_RS10275 or WP_005796563.1

3. Thiazole tautomerase (TenI)
   2-[(2R,5Z)-2-Carboxy-4-methylthiazol-5(2H)-ylidene]ethyl phosphate ⇌ 4-Methyl-5-[2-(phosphonooxy)ethyl]-1,3-thiazole-2-carboxylate  (cytosol)
   Genes: 997882.3.194_3.peg